Reactions with no subsystem in an organism or community that the file does not name (part 2 of 2)
Subsystem of 2014_09_16_model (marichards/methanococcus), a genome-scale metabolic model of an organism or community that the file does not name. It holds 210 reactions and 122 genes.

- H + Malonyl-acyl-carrierprotein- + 7-methyl-octanoyl-ACP => CO2 + ACP + 9-methyl-3-oxo-decanoyl-ACP in the cytosol. 7-methyl-octanoyl-ACP:malonyl-[acyl-carrier-protein] C-acyltransferase (decarboxylating) (EC 2.3.1.0), encoded by mmp1211.
- H + NADPH + 9-methyl-3-oxo-decanoyl-ACP => NADP + 9-methyl-3-hydroxy-decanoyl-ACP in the cytosol. 9-methyl-3-oxo-decanoyl-ACP:NADP+ oxidoreductase (EC 1.1.1.0), no gene assigned.
- 9-methyl-3-hydroxy-decanoyl-ACP => H2O + 9-methyl-trans-dec-2-enoyl-ACP in the cytosol. 9-methyl-3-hydroxy-decanoyl-ACP hydro-lyase (EC 4.2.1.0), no gene assigned.
- H + NADPH + 9-methyl-trans-dec-2-enoyl-ACP => NADP + 9-methyl-decanoyl-ACP in the cytosol. 9-methyl-trans-dec-2-enoyl-ACP:NADP+ oxidoreductase (A-specific) (EC 1.3.1.0), no gene assigned.
- H + Malonyl-acyl-carrierprotein- + 9-methyl-decanoyl-ACP => CO2 + ACP + 11-methyl-3-oxo-dodecanoyl-ACP in the cytosol. 9-methyl-decanoyl-ACP:malonyl-[acyl-carrier-protein] C-acyltransferase (decarboxylating) (EC 2.3.1.0), encoded by mmp1211.
- H + NADPH + 11-methyl-3-oxo-dodecanoyl-ACP => NADP + 11-methyl-3-hydroxy-dodecanoyl-ACP in the cytosol. 11-methyl-3-oxo-dodecanoyl-ACP:NADP+ oxidoreductase (EC 1.1.1.0), no gene assigned.
- 11-methyl-3-hydroxy-dodecanoyl-ACP => H2O + 11-methyl-trans-dodec-2-enoyl-ACP in the cytosol. 11-methyl-3-hydroxy-dodecanoyl-ACP hydro-lyase (EC 4.2.1.0), no gene assigned.
- H + NADPH + 11-methyl-trans-dodec-2-enoyl-ACP => NADP + 11-methyl-dodecanoyl-ACP in the cytosol. 11-methyl-trans-dodec-2-enoyl-ACP:NADP+ oxidoreductase (A-specific) (EC 1.3.1.0), no gene assigned.
- H + Malonyl-acyl-carrierprotein- + 11-methyl-dodecanoyl-ACP => CO2 + ACP + 13-methyl-3-oxo-tetra-decanoyl-ACP in the cytosol. 11-methyl-dodecanoyl-ACP:malonyl-[acyl-carrier-protein] C-acyltransferase (decarboxylating) (EC 2.3.1.0), encoded by mmp1211.
- H + NADPH + 13-methyl-3-oxo-tetra-decanoyl-ACP => NADP + 13-methyl-3-hydroxy-tetra-decanoyl-ACP in the cytosol. 13-methyl-3-oxo-tetra-decanoyl-ACP:NADP+ oxidoreductase (EC 1.1.1.0), no gene assigned.
- 13-methyl-3-hydroxy-tetra-decanoyl-ACP => H2O + 13-methyl-trans-tetra-dec-2-enoyl-ACP in the cytosol. 13-methyl-3-hydroxy-tetra-decanoyl-ACP hydro-lyase (EC 4.2.1.0), no gene assigned.
- H + NADPH + 13-methyl-trans-tetra-dec-2-enoyl-ACP => NADP + 13-methyl-tetra-decanoyl-ACP in the cytosol. 13-methyl-trans-tetra-dec-2-enoyl-ACP:NADP+ oxidoreductase (A-specific) (EC 1.3.1.0), no gene assigned.
- H + Malonyl-acyl-carrierprotein- + 13-methyl-tetra-decanoyl-ACP => CO2 + ACP + 15-methyl-3-oxo-hexa-decanoyl-ACP in the cytosol. 13-methyl-tetra-decanoyl-ACP:malonyl-[acyl-carrier-protein] C-acyltransferase (decarboxylating) (EC 2.3.1.0), encoded by mmp1211.
- H + NADPH + 15-methyl-3-oxo-hexa-decanoyl-ACP => NADP + 15-methyl-3-hydroxy-hexa-decanoyl-ACP in the cytosol. 15-methyl-3-oxo-hexa-decanoyl-ACP:NADP+ oxidoreductase (EC 1.1.1.0), no gene assigned.
- 15-methyl-3-hydroxy-hexa-decanoyl-ACP => H2O + 15-methyl-trans-hexa-dec-2-enoyl-ACP in the cytosol. 15-methyl-3-hydroxy-hexa-decanoyl-ACP hydro-lyase (EC 4.2.1.0), no gene assigned.
- H + NADH + 15-methyl-trans-hexa-dec-2-enoyl-ACP => NAD + 15-methyl-hexa-decanoyl-ACP in the cytosol. 15-methyl-trans-hexa-dec-2-enoyl-ACP:NAD+ oxidoreductase (A-specific) (EC 1.3.1.0), no gene assigned.
- CoA + 15-methyl-hexa-decanoyl-ACP => Iso C170 CoA C38H64N7O17P3S1 + ACP in the cytosol. 15-methyl-hexa-decanoyl-ACP:[acyl-carrier-protein] transferase (EC 2.3.1.0), no gene assigned.
- ACP + 2-Methylbutyryl-CoA => CoA + 2-methylbutyryl-ACP in the cytosol. 2-methylbutanoyl-CoA:[acyl-carrier-protein] transferase (EC 2.3.1.0), no gene assigned.
- H + Malonyl-acyl-carrierprotein- + 2-methylbutyryl-ACP => CO2 + ACP + 4-methyl-3-oxo-hexanoyl-ACP in the cytosol. 4-methyl-3-oxo-hexanoyl-ACP:malonyl-[acyl-carrier-protein] C-acyltransferase (decarboxylating) (EC 2.3.1.0), encoded by mmp1211.
- H + NADPH + 4-methyl-3-oxo-hexanoyl-ACP => NADP + 4-methyl-3-hydroxy-hexanoyl-ACP in the cytosol. 4-methyl-3-oxo-hexanoyl-ACP:NADP+ oxidoreductase (EC 1.1.1.0), no gene assigned.
- 4-methyl-3-hydroxy-hexanoyl-ACP => H2O + 4-methyl-trans-hex-2-enoyl-ACP in the cytosol. 4-methyl-3-hydroxy-hexanoyl-ACP hydro-lyase (EC 4.2.1.0), no gene assigned.
- H + NADPH + 4-methyl-trans-hex-2-enoyl-ACP => NADP + 4-methyl-hexanoyl-ACP in the cytosol. 4-methyl-trans-hex-2-enoyl-ACP:NADP+ oxidoreductase (A-specific) (EC 1.3.1.0), no gene assigned.
- H + Malonyl-acyl-carrierprotein- + 4-methyl-hexanoyl-ACP => CO2 + ACP + 6-methyl-3-oxo-octanoyl-ACP in the cytosol. 4-methyl-hexanoyl-ACP:malonyl-[acyl-carrier-protein] C-acyltransferase (decarboxylating) (EC 2.3.1.0), encoded by mmp1211.
- H + NADPH + 6-methyl-3-oxo-octanoyl-ACP => NADP + 6-methyl-3-hydroxy-octanoyl-ACP in the cytosol. 6-methyl-3-oxo-octanoyl-ACP:NADP+ oxidoreductase (EC 1.1.1.0), no gene assigned.
- 6-methyl-3-hydroxy-octanoyl-ACP => H2O + 6-methyl-trans-oct-2-enoyl-ACP in the cytosol. 6-methyl-3-hydroxy-octanoyl-ACP hydro-lyase (EC 4.2.1.0), no gene assigned.
- H + NADPH + 6-methyl-trans-oct-2-enoyl-ACP => NADP + 6-methyl-octanoyl-ACP in the cytosol. 6-methyl-trans-oct-2-enoyl-ACP:NADP+ oxidoreductase (A-specific) (EC 1.3.1.0), no gene assigned.
- H + Malonyl-acyl-carrierprotein- + 6-methyl-octanoyl-ACP => CO2 + ACP + 8-methyl-3-oxo-decanoyl-ACP in the cytosol. 6-methyl-octanoyl-ACP:malonyl-[acyl-carrier-protein] C-acyltransferase (decarboxylating) (EC 2.3.1.0), encoded by mmp1211.
- H + NADPH + 8-methyl-3-oxo-decanoyl-ACP => NADP + 8-methyl-3-hydroxy-decanoyl-ACP in the cytosol. 8-methyl-3-oxo-decanoyl-ACP:NADP+ oxidoreductase (EC 1.1.1.0), no gene assigned.
- 8-methyl-3-hydroxy-decanoyl-ACP => H2O + 8-methyl-trans-dec-2-enoyl-ACP in the cytosol. 8-methyl-3-hydroxy-decanoyl-ACP hydro-lyase (EC 4.2.1.0), no gene assigned.
- H + NADPH + 8-methyl-trans-dec-2-enoyl-ACP => NADP + 8-methyl-decanoyl-ACP in the cytosol. 8-methyl-trans-dec-2-enoyl-ACP:NADP+ oxidoreductase (A-specific) (EC 1.3.1.0), no gene assigned.
- H + Malonyl-acyl-carrierprotein- + 8-methyl-decanoyl-ACP => CO2 + ACP + 10-methyl-3-oxo-dodecanoyl-ACP in the cytosol. 8-methyl-decanoyl-ACP:malonyl-[acyl-carrier-protein] C-acyltransferase (decarboxylating) (EC 2.3.1.0), encoded by mmp1211.
- H + NADPH + 10-methyl-3-oxo-dodecanoyl-ACP => NADP + 10-methyl-3-hydroxy-dodecanoyl-ACP in the cytosol. 10-methyl-3-oxo-dodecanoyl-ACP:NADP+ oxidoreductase (EC 1.1.1.0), no gene assigned.
- 10-methyl-3-hydroxy-dodecanoyl-ACP => H2O + 10-methyl-trans-dodec-2-enoyl-ACP in the cytosol. 10-methyl-3-hydroxy-dodecanoyl-ACP hydro-lyase (EC 4.2.1.0), no gene assigned.
- H + NADPH + 10-methyl-trans-dodec-2-enoyl-ACP => NADP + 10-methyl-dodecanoyl-ACP in the cytosol. 10-methyl-trans-dodec-2-enoyl-ACP:NADP+ oxidoreductase (A-specific) (EC 1.3.1.0), no gene assigned.
- H + Malonyl-acyl-carrierprotein- + 10-methyl-dodecanoyl-ACP => CO2 + ACP + 12-methyl-3-oxo-tetra-decanoyl-ACP in the cytosol. 10-methyl-dodecanoyl-ACP:malonyl-[acyl-carrier-protein] C-acyltransferase (decarboxylating) (EC 2.3.1.0), encoded by mmp1211.
- H + NADPH + 12-methyl-3-oxo-tetra-decanoyl-ACP => NADP + 12-methyl-3-hydroxy-tetra-decanoyl-ACP in the cytosol. 12-methyl-3-oxo-tetra-decanoyl-ACP:NADP+ oxidoreductase (EC 1.1.1.0), no gene assigned.
- 12-methyl-3-hydroxy-tetra-decanoyl-ACP => H2O + 12-methyl-trans-tetra-dec-2-enoyl-ACP in the cytosol. 12-methyl-3-hydroxy-tetra-decanoyl-ACP hydro-lyase (EC 4.2.1.0), no gene assigned.
- H + NADPH + 12-methyl-trans-tetra-dec-2-enoyl-ACP => NADP + 12-methyl-tetra-decanoyl-ACP in the cytosol. 12-methyl-trans-tetra-dec-2-enoyl-ACP:NADP+ oxidoreductase (A-specific) (EC 1.3.1.0), no gene assigned.
- H + Malonyl-acyl-carrierprotein- + 12-methyl-tetra-decanoyl-ACP => CO2 + ACP + 14-methyl-3-oxo-hexa-decanoyl-ACP in the cytosol. 12-methyl-tetra-decanoyl-ACP:malonyl-[acyl-carrier-protein] C-acyltransferase (decarboxylating) (EC 2.3.1.0), encoded by mmp1211.
- H + NADPH + 14-methyl-3-oxo-hexa-decanoyl-ACP => NADP + 14-methyl-3-hydroxy-hexa-decanoyl-ACP in the cytosol. 14-methyl-3-oxo-hexa-decanoyl-ACP:NADP+ oxidoreductase (EC 1.1.1.0), no gene assigned.
- 14-methyl-3-hydroxy-hexa-decanoyl-ACP => H2O + 14-methyl-trans-hexa-dec-2-enoyl-ACP in the cytosol. 14-methyl-3-hydroxy-hexa-decanoyl-ACP hydro-lyase (EC 4.2.1.0), no gene assigned.
- H + NADH + 14-methyl-trans-hexa-dec-2-enoyl-ACP => NAD + 14-methyl-hexa-decanoyl-ACP in the cytosol. 14-methyl-trans-hexa-dec-2-enoyl-ACP:NAD+ oxidoreductase (A-specific) (EC 1.3.1.0), no gene assigned.
- CoA + 14-methyl-hexa-decanoyl-ACP => Anteiso C170 CoA C38H64N7O17P3S1 + ACP in the cytosol. 14-methyl-hexa-decanoyl-ACP:[acyl-carrier-protein] transferase (EC 2.3.1.0), no gene assigned.
- Myristoyl-CoA + ACP => CoA + Myristoyl-ACP in the cytosol. tetradecanoyl-ACP:[acyl-carrier-protein] transferase, no gene assigned.
- ACP + Isovaleryl-CoA => CoA + isovaleryl-ACP in the cytosol. 3-methylbutanoyl-CoA:[acyl-carrier-protein] transferase (EC 2.3.1.0), no gene assigned.
- H + Malonyl-acyl-carrierprotein- + isovaleryl-ACP => CO2 + ACP + 5-methyl-3-oxo-hexanoyl-ACP in the cytosol. 3-methylbutanoyl-ACP:malonyl-[acyl-carrier-protein] C-acyltransferase (decarboxylating) (EC 2.3.1.0), encoded by mmp1211.
- H + NADPH + 5-methyl-3-oxo-hexanoyl-ACP => NADP + 5-methyl-3-hydroxy-hexanoyl-ACP in the cytosol. 5-methyl-3-oxo-hexanoyl-ACP:NADP+ oxidoreductase (EC 1.1.1.0), no gene assigned.
- 5-methyl-3-hydroxy-hexanoyl-ACP => H2O + 5-methyl-trans-hex-2-enoyl-ACP in the cytosol. 5-methyl-3-hydroxy-hexanoyl-ACP hydro-lyase (EC 4.2.1.0), no gene assigned.
- H + NADPH + 5-methyl-trans-hex-2-enoyl-ACP => NADP + 5-methyl-hexanoyl-ACP in the cytosol. 5-methyl-trans-hex-2-enoyl-ACP:NADP+ oxidoreductase (A-specific) (EC 1.3.1.0), no gene assigned.
- CoA + Fdox*2 + Indole-3-pyruvate <=> H + CO2 + Fdred*2 + S-2-(indol-3-yl)acetyl-CoA in the cytosol. indolepyruvate ferredoxin oxidoreductase, encoded by (mmp0315 and mmp0316) or (mmp0713 and mmp0714).
- ALCTT + TPP <=> Pyruvate + 2-Hydroxyethyl-ThPP in the cytosol. 2-Acetolactate pyruvate-lyase (carboxylating) (EC 2.2.1.6), encoded by mmp0651 and mmp0650.
- 2-Hydroxyethyl-ThPP + 2-Oxobutyrate <=> 2-Aceto-2-hydroxybutanoate + TPP in the cytosol. (S)-2-Aceto-2-hydroxybutanoate pyruvate-lyase (carboxylating) (EC 2.2.1.6), encoded by mmp0651 and mmp0650.
- CO2 + Pyruvate + SHCHC => H + 2-Oxoglutarate + Isochorismate in the cytosol. isochorismate:2-oxoglutarate:cyclodienyltransferase(decarboxylating, (EC 2.5.1.64, 4.1.1.71, 4.1.3.-), no gene assigned.
- 24 UDP-N-acetylglucosamine + Anteisopentadecanoyllipoteichoic_acid_n=24__linked__unsubstituted <=> 24 UDP + Anteisopentadecanoyllipoteichoic_acid_n=24__linked__N-acetyl-D-glucosamine in the cytosol. anteisopentadecanoyl-lipoteichoic acid synthesis (n=24), linked, N-acetylglucosamine substituted (EC 2.7.8.-), encoded by mmp1423.
- CTP + 1_2-dianteisopentadecanoyl-sn-glycerol_3-phosphate <=> CDP-1_2-dianteisopentadecanoylglycerol + PPi in the cytosol. anteisopentadecanoyl-phosphatidate cytidylyltransferase (EC 2.7.7.41), encoded by mmp1698.
- L-Serine + CDP-1_2-dianteisopentadecanoylglycerol => H + Dianteisopentadecanoylphosphatidylserine + CMP in the cytosol. anteisopentadecanoyl-CDPdiacylglycerol-serine O-phosphatidyltransferase (EC 2.7.8.8), encoded by mmp1171.
- CTP + 1_2-dihexadec-9-enoyl-sn-glycerol_3-phosphate <=> PPi + CDP-1_2-dihexadec-9-enoylglycerol in the cytosol. CDP-diacylglycerol synthetase (n-C16:1) (EC 2.7.7.41), encoded by mmp1698.
- L-Serine + CDP-1_2-dihexadec-9-enoylglycerol => H + CMP + phosphatidylserine_dihexadec-9-enoyl in the cytosol. Phosphatidylserine syntase (n-C16:1) (EC 2.7.8.8), encoded by mmp1171.
- H + CoA + ATP + hexadecenoate => PPi + AMP + Hexadecenoyl-CoA in the cytosol. fatty-acid--CoA ligase (hexadecenoate), peroxisomal, encoded by mmp0566.
- 24 UDP-N-acetylglucosamine + Isopentadecanoyllipoteichoic_acid_n=24__linked__unsubstituted <=> 24 UDP + Isopentadecanoyllipoteichoic_acid_n=24__linked__N-acetyl-D-glucosamine in the cytosol. isopentadecanoyl-lipoteichoic acid synthesis (n=24), linked, N-acetylglucosamine substituted (EC 2.7.8.-), encoded by mmp1423.
- H2O + 5-Hydroxyisourate => CO2 + R-Allantoin in the cytosol. rxn04132, no gene assigned.
- H2O + 5-Hydroxyisourate => CO2 + Allantoin in the cytosol. rxn04133, no gene assigned.
- H + AMP + Triphosphate => ADP + PPi in the cytosol. adenylate kinase (Inorganic triphosphate), no gene assigned.
- O2 + Taurine + FMNH2 => Sulfite + H2O + Aminoacetaldehyde + FMN in the cytosol. FMN-dependent monooxygenase (taurine) (EC 1.14.14.5), encoded by mmp0058.
- H2O + NAD + Aminoacetaldehyde => 2 H + NADH + Glycine in the cytosol. aldehyde dehydrogenase (aminoacetaldehyde, NAD), encoded by mmp1487.
- FMN + (2R,3S,4R,5R)-2,3,4,5,6-pentahydroxyhexanal => Riboflavin + Glucose-1-phosphate in the cytosol. D-Glucose-1-phosphate:riboflavin 5'-phosphotransferase (EC 2.7.1.42), no gene assigned.
- ATP + heptosyl-heptosyl-kdo2-lipidA => ADP + phospho-heptosyl-heptosyl-kdo2-lipidA in the cytosol. LPS heptose kinase I (LPS core synthesis), no gene assigned.
- ADP-L-glycero-D-manno-heptose + phospho-heptosyl-heptosyl-kdo2-lipidA => ADP + heptosyl-phospho-heptosyl-heptosyl-kdo2-lipidA in the cytosol. heptosyltransferase III (LPS core synthesis), no gene assigned.
- ATP + heptosyl-phospho-heptosyl-heptosyl-kdo2-lipidA => ADP + phospho-heptosyl-phospho-heptosyl-heptosyl-kdo2-lipidA in the cytosol. LPS heptose kinase II (LPS core synthesis), no gene assigned.
- CMP-KDO + phospho-heptosyl-phospho-heptosyl-heptosyl-kdo2-lipidA => CMP + kdo-phospho-heptosyl-phospho-heptosyl-heptosyl-kdo2-lipidA in the cytosol. 3-deoxy-D-manno-octulosonic acid transferase III (LPS core biosynthesis), no gene assigned.
- dTDP-rhamnose + kdo-phospho-heptosyl-phospho-heptosyl-heptosyl-kdo2-lipidA => dTDP + inner_core_oligosaccharide_lipid_A in the cytosol. rhamnosyltransferase I (LPS core biosynthesis), no gene assigned.
- UDP-glucose + inner_core_oligosaccharide_lipid_A => UDP + glucosyl-inner_core_oligosaccharide_lipid_A in the cytosol. glucosyltransferase I (LPS core synthesis), encoded by mmp1293.
- UDP-glucose + glucosyl-inner_core_oligosaccharide_lipid_A => UDP + galactosyl-glucosyl-inner_core_oligosaccharide_lipid_A in the cytosol. galactosyltransferase I (LPS core synthesis), no gene assigned.
- UDP-glucose + galactosyl-glucosyl-inner_core_oligosaccharide_lipid_A => UDP + glucosyl-galactosyl-glucosyl-inner_core_oligosaccharide_lipid_A in the cytosol. glucosyltransferase II (LPS core synthesis), no gene assigned.
- UDP-glucose + glucosyl-galactosyl-glucosyl-inner_core_oligosaccharide_lipid_A => UDP + glucosyl-glucosyl-galactosyl-glucosyl-inner_core_oligosaccharide_lipid_A in the cytosol. glucosyltransferase III (LPS core synthesis), no gene assigned.
- ADP-L-glycero-D-manno-heptose + glucosyl-glucosyl-galactosyl-glucosyl-inner_core_oligosaccharide_lipid_A => ADP + core_oligosaccharide_lipid_A in the cytosol. heptosyltransferase IV (LPS core synthesis), encoded by mmp0356.
- dATP + GMP => dADP + GDP in the cytosol. guanylate kinase (GMP:dATP), no gene assigned.
- O2 + 2-Octaprenyl-6-methoxyphenol => H2O + 2-Octaprenyl-6-methoxy-1_4-benzoquinone in the cytosol. 2-octaprenyl-6-methoxyphenol hydroxylase, no gene assigned.
- Undecaprenyl-diphospho-N-acetylmuramoyl-N-acetylglucosamine-L-ala-D-glu-meso-2-6-diaminopimeloyl-D-ala-D-ala + Peptidoglycan_polymer_n-1_subunits => Bactoprenyl_diphosphate + Peptidoglycan_polymer_n_subunits in the cytosol. Peptidoglycan subunit synthesis, no gene assigned.
- H2O + Adenosine_3-5-bisphosphate => H + Phosphate + AMP in the cytosol. Adenosine 3',5'-bisphosphate 3'(2')-phosphohydrolase (EC 3.1.3.7), no gene assigned.
- O2 + 2 2-Octaprenylphenol => 2 2-Octaprenyl-6-hydroxyphenol in the cytosol. 2-octaprenylphenol hydroxylase, no gene assigned.
- 3 H2O + 2 NAD + 2_3-diketo5-methylthio-1-phosphopentane => 5 H + Phosphate + Formate + 2 NADH + 4-methylthio_2-oxobutyrate in the cytosol. 2,3-diketo-5-methylthio-1-phosphopentane degradation reaction, no gene assigned.
- H + Formate + Coenzyme_F420 <=> CO2 + Reduced_coenzyme_F420 in the cytosol. Formate dehydrogenase, encoded by (mmp0138 and mmp0139) or (mmp1297 and mmp1298).
- 2 Formate + CoM-S-S-CoB + Fdox*1 => 2 CO2 + CoM + HTP + Fdred*1 in the cytosol. Formate-utilizing heterodisulfide reductase, encoded by ((mmp0825 or mmp1697) and ((mmp1053 and mmp1054) or (mmp1155 and mmp1154))) and ((mmp0138 and mmp0139) or (mmp1297 and mmp1298)).
- Fumarate + CoM + HTP => Succinate + CoM-S-S-CoB in the cytosol. Succinate oxidoreductase, encoded by mmp1277 and mmp1067.
- CoM-S-S-CoB + 2 H2 + Fdox*1 => 2 H + CoM + HTP + Fdred*1 in the cytosol. Heterodisulfide reductase, encoded by ((mmp0825 and mmp0821 and mmp0822 and mmp0823 and mmp0824) or (mmp1697 and mmp1692 and mmp1693 and mmp1694 and mmp1695 and mmp1696)) and ((mmp1053 and mmp1054) or (mmp1155 and mmp1154)).
- Fumarate + Menaquinol_8 <=> Succinate + Menaquinone_8 in the cytosol. fumarate reductase (EC 1.3.99.1), encoded by (mmp1277 and mmp1067) or mmp1277.
- Menaquinone_8 + S-Dihydroorotate => Menaquinol_8 + Orotate in the cytosol. dihydroorotic acid (menaquinone-8) (EC 1.3.3.1), encoded by mmp0439 and mmp0919.
- Fumarate + 2-Demethylmenaquinol_8 <=> Succinate + 2-Demethylmenaquinone_8 in the cytosol. fumarate reductase (EC 1.3.99.1), encoded by (mmp1277 and mmp1067) or mmp1277.
- S-Adenosyl-L-methionine + 2-Demethylmenaquinone_8 => H + Menaquinone_8 + S-Adenosyl-homocysteine in the cytosol. S-adenosylmethione:2-demethylmenaquinone methyltransferase, encoded by mmp0497.
- S-Adenosyl-L-methionine + Cobalt-precorrin_2 <=> H + S-Adenosyl-homocysteine + Cobalt-precorrin_3 in the cytosol. S-adenosyl-L-methionine:cobalt-factor-II C20-methyltransferase (EC 2.1.1.151), encoded by mmp0319.
- H + S-Adenosyl-homocysteine + Menaquinone_7 => S-Adenosyl-L-methionine + 2 Demethylmenaquinone 7 in the cytosol. S-adenosylmethione:2-demthylmenaquinone methyltransferase (menaquinone 7), no gene assigned.
- CO2 + NADH + PPi + 2 Demethylmenaquinone 7 => NAD + all-trans-Heptaprenyl_diphosphate + 1-4-Dihydroxy-2-naphthoate in the cytosol. DHNAOT7, no gene assigned.
- CoA + 1-4-Dihydroxy-2-naphthoate => Succinylbenzoyl-CoA in the cytosol. O-Succinylbenzoyl-CoA 1,4-dihydroxy-2-naphthoate-lyase (EC 4.1.3.36), no gene assigned.
- Isopentenyldiphosphate + all-trans-Heptaprenyl_diphosphate => PPi + Farnesylfarnesylgeraniol in the cytosol. rxn12008 (EC 2.5.1.-), encoded by mmp0045.
- Isopentenyldiphosphate + all-trans-Hexaprenyl_diphosphate <=> PPi + all-trans-Heptaprenyl_diphosphate in the cytosol. trans-hexaprenyltranstransferase (EC 2.5.1.-, 2.5.1.30), encoded by mmp0045.
- S-Adenosyl-L-methionine + Dethiobiotin + S => H + L-Methionine + 5'-Deoxyadenosine + BIOT in the cytosol. Biotin synthase (EC 2.8.1.6), encoded by mmp1238.
- Tetrahydropteroyltri-L-glutamate + S-Adenosyl-L-methionine => H + 5-Methyltetrahydropteroyltri-L-glutamate + S-Adenosyl-homocysteine in the cytosol. Methyltransferase (EC 2.1.1.-), encoded by mmp0401.
- H2O + 2-Demethylmenaquinone_8 + CH33N => H + 2-Demethylmenaquinol_8 + CH33NO in the cytosol. Trimethylamine N-oxide reductase (demethylmenaquinol 8), encoded by mmp1502.
- 3 Succinate + Protoporphyrin => 3 Fumarate + ProtoporphyrinogenIX in the cytosol. protoporphyrinogen oxidase (anaerobic) (EC 1.3.3.4), no gene assigned.
- Isopentenyldiphosphate + All trans Pentaprenyl diphosphate C25H41O7P2 => PPi + all-trans-Hexaprenyl_diphosphate in the cytosol. PPTT (EC 2.5.1.-, 2.5.1.33), encoded by mmp0045.
- Reduced thioredoxin + APS => Oxidized thioredoxin + Sulfite + AMP in the cytosol. APSPTi (EC 1.8.4.10), encoded by mmp1681.
- H + NADH + 2-(sulfomethyl)thiazolidine-4-carboxylate <=> NAD + sulfoethylcysteine in the cytosol. sulfoethylcysteine synthase, no gene assigned.